Path2Models BMID000000141666: Reactions with no subsystem (part 4 of 5)
Organism: Acetobacter pasteurianus IFO 3283-01-42C
731 reactions and 722 genes.

455. MNXR63351_i
   2 H(+) + H2O + dioxygen + 4-Imidazolone-5-propanoate <=> NH4(+) + formate + 4-oxoglutaramate  (intracellular)

456. MNXR37222_i, EC 2.5.1.61
   4 H(+) + H2O + 4 porphobilinogen(1-) <=> 4 H(+) + 4 NH4(+) + hydroxymethylbilane  (intracellular)
   Genes: MetaCyc_GI0T_797_MONOMER

457. MNXR32575_i, EC 4.2.1.75
   H2O + uroporphyrinogen III(8-) <=> hydroxymethylbilane  (intracellular)
   Genes: MetaCyc_GI0T_798_MONOMER

458. MNXR61871_i, EC 1.4.2.-
   H2O + an alkylamine + an oxidized cytochrome c550 <=> NH4(+) + aldehyde + a reduced cytochrome c550  (intracellular)
   Genes: MetaCyc_GI0T_454_MONOMER or MetaCyc_GI0T_457_MONOMER

459. MNXR20390_i, EC 2.1.2.10
   a [glycine-cleavage complex H protein] N6-aminomethyldihydrolipoyl-L-lysine + (6S)-5,6,7,8-tetrahydrofolate <=> a [glycine-cleavage complex H protein] N6-dihydrolipoyl-L-lysine + NH4(+) + (6R)-5,10-methylenetetrahydrofolate  (intracellular)

460. MNXR23378_i, EC 1.8.1.4
   H(+) + NADH(2-) + a [glycine-cleavage complex H protein] N6-lipoyl-L-lysine <=> a [glycine-cleavage complex H protein] N6-dihydrolipoyl-L-lysine + NAD(+)  (intracellular)
   Genes: MetaCyc_GI0T_768_MONOMER or MetaCyc_GI0T_1217_MONOMER

461. MNXR21907_i, EC 1.1.1.14
   H(+) + NADH(2-) + keto-D-fructose <=> D-glucitol + NAD(+)  (intracellular)
   Genes: MetaCyc_GI0T_2241_MONOMER or MetaCyc_GI0T_2243_MONOMER

462. MNXR21032_i, EC 1.1.1.1
   H(+) + NADH(2-) + (5-hydroxyindol-3-yl)acetaldehyde <=> NAD(+) + 5-hydroxytryptophol  (intracellular)
   Genes: MetaCyc_GI0T_2896_MONOMER or MetaCyc_GI0T_2743_MONOMER or MetaCyc_GI0T_25_MONOMER or MetaCyc_GI0T_86_MONOMER or MetaCyc_GI0T_87_MONOMER or MetaCyc_GI0T_325_MONOMER or MetaCyc_GI0T_465_MONOMER or MetaCyc_GI0T_707_MONOMER or MetaCyc_GI0T_859_MONOMER or MetaCyc_GI0T_1272_MONOMER or MetaCyc_GI0T_1392_MONOMER or MetaCyc_GI0T_1564_MONOMER or MetaCyc_GI0T_2214_MONOMER or MetaCyc_GI0T_2326_MONOMER or MetaCyc_GI0T_2488_MONOMER

463. MNXR24110_i, EC 1.8.1.4
   H(+) + NADH(2-) + a [pyruvate dehydrogenase E2 protein] N6-lipoyl-L-lysine <=> a [pyruvate dehydrogenase E2 protein] N6-dihydrolipoyl-L-lysine + NAD(+)  (intracellular)
   Genes: MetaCyc_GI0T_1219_MONOMER

464. MNXR24111_i, EC 2.3.1.12
   CoA + a [pyruvate dehydrogenase E2 protein] N6-S-acetyldihydrolipoyl-L-lysine <=> a [pyruvate dehydrogenase E2 protein] N6-dihydrolipoyl-L-lysine + acetyl-CoA(4-)  (intracellular)
   Genes: MetaCyc_GI0T_1218_MONOMER or MetaCyc_GI0T_1219_MONOMER

465. MNXR22346_i, EC 3.1.2.-
   H2O + 3-[(3aS,4S,5R,7aS)-5-hydroxy-7a-methyl-1-oxo-octahydro-1H-inden-4-yl]-3-oxopropanoyl-CoA <=> H(+) + 3-[(3aS,4S,5R,7aS)-5-hydroxy-7a-methyl-1-oxo-octahydro-1H-indene-4-carboxylate + acetyl-CoA(4-)  (intracellular)

466. MNXR37180_i, EC 2.3.1.79
   CoA + 1-O-acetylmaltose <=> acetyl-CoA(4-) + beta-maltose  (intracellular)
   Genes: MetaCyc_GI0T_1584_MONOMER

467. MNXR39720_i, EC 3.2.1.20
   H2O + alpha-maltotriose <=> beta-maltose + alpha-D-glucose  (intracellular)

468. MNXR39730_i, EC 2.4.1.25
   beta-D-glucose + alpha-maltotetraose <=> alpha-maltotriose + beta-maltose  (intracellular)

469. MNXR39737_i, EC 2.4.1.1
   alpha-maltotriose + alpha-D-glucose 1-phosphate(2-) <=> alpha-maltotetraose + phosphate  (intracellular)

470. MNXR63884_i, EC 3.2.1.33
   H2O + limit dextrin <=> alpha-maltotetraose + a debranched limit dextrin  (intracellular)
   Genes: MetaCyc_GI0T_2085_MONOMER

471. MNXR61972_i, EC 2.4.1.21
   ADP + alpha-D-glucose <=> ADP-D-glucose + alpha-D-glucose  (intracellular)
   Genes: MetaCyc_GI0T_2084_MONOMER

472. MNXR63373_i, EC 2.4.1.18
   alpha-D-glucose <=> starch  (intracellular)
   Genes: MetaCyc_GI0T_2083_MONOMER

473. MNXR61970_i, EC 2.4.1.18
   alpha-D-glucose <=> glycogen  (intracellular)
   Genes: MetaCyc_GI0T_2083_MONOMER

474. MNXR61973_i, EC 2.4.1.1
   limit dextrin + alpha-D-glucose 1-phosphate(2-) <=> glycogen + phosphate  (intracellular)

475. MNXR22897_i, EC 2.4.1.18
   glycogen <=> a glucosylated glycogenin  (intracellular)
   Genes: MetaCyc_GI0T_2083_MONOMER

476. MNXR63367_i, EC 2.4.1.11
   a glucosylated glycogenin + UDP <=> a glucosylated glycogenin + UDP-D-glucose(2-)  (intracellular)
   Genes: MetaCyc_GI0T_2084_MONOMER

477. MNXR61900_i, EC 2.4.1.80
   H(+) + UDP + D-glucosyl-N-acylsphingosine <=> N-acylsphingosine + UDP-D-glucose(2-)  (intracellular)
   Genes: MetaCyc_GI0T_395_MONOMER

478. MNXR63387_i, EC 2.4.1.80
   H(+) + UDP + D-glucosyl-N-acylsphingosine <=> UDP-D-glucose(2-) + a plant ceramide (I)  (intracellular)
   Genes: MetaCyc_GI0T_395_MONOMER

479. MNXR63227_i, EC 3.2.1.68
   H2O + glycogen <=> linear maltodextrin  (intracellular)
   Genes: MetaCyc_GI0T_2085_MONOMER

480. MNXR61690_i, EC 3.2.1.141
   alpha,alpha-trehalose + linear maltodextrin <=> a maltooligosyl-trehalose  (intracellular)
   Genes: MetaCyc_GI0T_2082_MONOMER

481. MNXR61837_i, EC 5.4.99.15
   linear maltodextrin <=> a maltooligosyl-trehalose  (intracellular)
   Genes: MetaCyc_GI0T_2081_MONOMER

482. MNXR13851_i, EC 3.2.1.28
   beta-D-glucose + alpha-D-glucose <=> alpha,alpha-trehalose + H2O  (intracellular)
   Genes: MetaCyc_GI0T_1271_MONOMER

483. MNXR22870_i, EC 2.4.1.-
   H(+) + alpha,alpha-trehalose 6-phosphate(2-) + ADP <=> alpha-D-glucose 6-phosphate(2-) + ADP-D-glucose  (intracellular)
   Genes: MetaCyc_GI0T_234_MONOMER

484. MNXR61575_i, EC 2.4.1.36
   H(+) + alpha-D-glucose 6-phosphate(2-) + GDP-D-glucose <=> H(+) + GDP(2-) + alpha,alpha-trehalose 6-phosphate(2-)  (intracellular)
   Genes: MetaCyc_GI0T_234_MONOMER

485. MNXR55552_i, EC 2.7.6.5
   H(+) + guanosine 3',5'-bis(diphosphate) + AMP <=> ATP + GDP(2-)  (intracellular)
   Genes: MetaCyc_GI0T_645_MONOMER

486. MNXR63988_i, EC 1.17.4.-
   H2O + dGDP + an oxidized NrdH glutaredoxin-like protein <=> GDP(2-) + a reduced NrdH glutaredoxin-like protein  (intracellular)

487. MNXR62119_i, EC 1.17.4.-
   CDP + an oxidized NrdH glutaredoxin-like protein <=> H2O + dCDP + a reduced NrdH glutaredoxin-like protein  (intracellular)

488. MNXR63986_i, EC 1.17.4.-
   UDP + a reduced NrdH glutaredoxin-like protein <=> H2O + dUDP + an oxidized NrdH glutaredoxin-like protein  (intracellular)

489. MNXR63987_i, EC 1.17.4.-
   H2O + dADP + an oxidized NrdH glutaredoxin-like protein <=> ADP + a reduced NrdH glutaredoxin-like protein  (intracellular)

490. MNXR63875_i, EC 6.4.1.2
   a biotinylated [BCCP dimer] + malonyl-CoA <=> a carboxylated-biotinylated [BCCP dimer] + acetyl-CoA(4-)  (intracellular)
   Genes: MetaCyc_GI0T_2613_MONOMER

491. MNXR26379_i, EC 1.17.1.4
   2 H(+) + NADH(2-) + urate <=> 9H-xanthine + H2O + NAD(+)  (intracellular)
   Genes: MetaCyc_GI0T_1290_MONOMER or MetaCyc_GI0T_1291_MONOMER or MetaCyc_GI0T_1292_MONOMER

492. MNXR5767_i, EC 1.1.1.-, 1.1.1.41
   H(+) + NADH(2-) + oxalatosuccinate(3-) <=> D-threo-isocitrate(3-) + NAD(+)  (intracellular)
   Genes: MetaCyc_GI0T_625_MONOMER or MetaCyc_GI0T_1044_MONOMER

493. 4-(phosphonooxy)threonine:NAD oxidoreductase, EC 1.1.1.262
   NADH(2-) + 3-ammonio-2-oxopropyl phosphate(1-) + CO(2) <=> 4-(phosphonooxy)-L-threonine + NAD(+)  (intracellular)
   Genes: MetaCyc_GI0T_2182_MONOMER

494. MNXR62331_i, EC 1.2.1.27
   H(+) + NADH(2-) + bicarbonate + propanoyl-CoA <=> CoA + H2O + NAD(+) + (S)-methylmalonate semialdehyde  (intracellular)

495. RXN-14056
   (R)-methylmalonate-semialdehyde <=> (S)-methylmalonate semialdehyde  (intracellular)

496. RXN-13872
   NAD(+) <=> cyclic ADP-ribose: C15H20N5O13P2 + nicotinamide  (intracellular)

497. RXN-13873
   cyclic ADP-ribose: C15H20N5O13P2 + H2O <=> ADP-D-ribose + H(+)  (intracellular)

498. MNXR37261_i, EC 1.14.13.83
   H2O + NAD(+) + precorrin-3B <=> H(+) + NADH(2-) + precorrin-3A(7-) + dioxygen  (intracellular)
   Genes: MetaCyc_GI0T_1458_MONOMER

499. MNXR22348_i
   NADH(2-) + H2O <=> (6S)-6beta-hydroxy-1,4,5,6-tetrahydronicotinamide adenine dinucleotide  (intracellular)

500. MNXR24085_i, EC 1.14.13.1
   2 H(+) + NADH(2-) + 5-chlorosalicylate + dioxygen <=> CO(2) + H2O + 4-chlorocatechol + NAD(+)  (intracellular)
   Genes: MetaCyc_GI0T_2383_MONOMER

501. MNXR24084_i, EC 1.14.13.1
   2 H(+) + NADH(2-) + 4-chlorosalicylate + dioxygen <=> CO(2) + H2O + 4-chlorocatechol + NAD(+)  (intracellular)
   Genes: MetaCyc_GI0T_2383_MONOMER

502. MNXR62231_i
   2-Hydroxymuconate semialdehyde + CO(2) <=> H(+) + H(+) + 2-hydroxy-5-carboxymuconate-6-semialdehyde  (intracellular)

503. MNXR11510_i, EC 6.3.4.6
   2 H(+) + urea-1-carboxylate + ADP + phosphate <=> urea + CO(2) + H2O + ATP  (intracellular)
   Genes: MetaCyc_GI0T_1401_MONOMER

504. MNXR20389_i, EC 1.4.4.2
   glycine + a [glycine-cleavage complex H protein] N6-lipoyl-L-lysine <=> a [glycine-cleavage complex H protein] N6-aminomethyldihydrolipoyl-L-lysine + CO(2)  (intracellular)

505. MNXR24112_i, EC 1.2.4.1
   H(+) + pyruvate + a [pyruvate dehydrogenase E2 protein] N6-lipoyl-L-lysine <=> CO(2) + a [pyruvate dehydrogenase E2 protein] N6-S-acetyldihydrolipoyl-L-lysine  (intracellular)
   Genes: MetaCyc_GI0T_594_MONOMER or MetaCyc_GI0T_595_MONOMER or MetaCyc_GI0T_1219_MONOMER or MetaCyc_GI0T_1220_MONOMER or MetaCyc_GI0T_2353_MONOMER

506. MNXR62612_i
   Thiamine diphosphate + a [pyruvate dehydrogenase E2 protein] N6-S-acetyldihydrolipoyl-L-lysine <=> a [pyruvate dehydrogenase E2 protein] N6-lipoyl-L-lysine + 2-Hydroxyethyl-ThPP  (intracellular)
   Genes: MetaCyc_GI0T_594_MONOMER or MetaCyc_GI0T_595_MONOMER or MetaCyc_GI0T_1219_MONOMER or MetaCyc_GI0T_1220_MONOMER or MetaCyc_GI0T_2353_MONOMER

507. 2-Acetolactate pyruvate-lyase (carboxylating), EC 2.2.1.6
   pyruvate + 2-Hydroxyethyl-ThPP <=> H(+) + 2-acetyllactate + Thiamine diphosphate  (intracellular)
   Genes: APA42C_03810 or APA42C_19260 or APA42C_19270

508. MNXR57101_i, EC 2.7.6.2
   H(+) + AMP + Thiamine diphosphate <=> ATP + thiamine(1+)  (intracellular)
   Genes: MetaCyc_GI0T_1673_MONOMER

509. MNXR5047_i, EC 3.1.3.2
   H2O + thiamine(1+) monophosphate(2-) <=> thiamine(1+) + phosphate  (intracellular)
   Genes: MetaCyc_GI0T_1517_MONOMER

510. RXN-13824
   precorrin-6B + S-adenosyl-L-methionine <=> precorrin-7: C44H52N4O14 + S-adenosyl-L-homocysteine + CO(2) + 3 H(+)  (intracellular)
   Genes: MetaCyc_GI0T_1453_MONOMER

511. MNXR37815_i, EC 2.1.1.151
   H(+) + S-adenosyl-L-homocysteine + cobalt-precorrin-3 <=> S-adenosyl-L-methionine + cobalt-precorrin-2  (intracellular)
   Genes: MetaCyc_GI0T_1456_MONOMER

512. MNXR63613_i, EC 4.99.1.3
   4 H(+) + cobalt-precorrin-2 <=> precorrin-2(7-) + Co(2+)  (intracellular)

513. MNXR4115_i, EC 2.1.1.130
   H(+) + precorrin-3A(7-) + S-adenosyl-L-homocysteine <=> S-adenosyl-L-methionine + precorrin-2(7-)  (intracellular)
   Genes: MetaCyc_GI0T_1456_MONOMER

514. MNXR6043_i, EC 2.1.1.107
   S-adenosyl-L-homocysteine + precorrin-2(7-) <=> S-adenosyl-L-methionine + precorrin-1(8-)  (intracellular)
   Genes: MetaCyc_GI0T_2198_MONOMER

515. S-adenosyl-L-methionine:uroporphyrinogen-III C-methyltransferase, EC 2.1.1.107
   H(+) + S-adenosyl-L-homocysteine + precorrin-1(8-) <=> S-adenosyl-L-methionine + uroporphyrinogen III(8-)  (intracellular)
   Genes: MetaCyc_GI0T_2198_MONOMER

516. MNXR49698_i, EC 2.1.1.-
   S-adenosyl-L-homocysteine + a methylated methyl acceptor <=> S-adenosyl-L-methionine + a demethylated methyl acceptor  (intracellular)

517. MNXR24120_i, EC 2.4.99.17
   2 H(+) + an epoxyqueuosine34 in tRNA + adenine + L-methionine zwitterion <=> a 7-aminomethyl-7-deazaguanosine34 in tRNA + S-adenosyl-L-methionine  (intracellular)
   Genes: MetaCyc_GI0T_220_MONOMER

518. MNXR63854_i, EC 2.4.2.29
   7-ammoniomethyl-7-deazaguanine + a guanine34 in tRNA <=> a 7-aminomethyl-7-deazaguanosine34 in tRNA + guanine  (intracellular)
   Genes: MetaCyc_GI0T_219_MONOMER

519. MNXR24172_i, EC 3.2.2.1
   H2O + guanosine <=> aldehydo-D-ribose + guanine  (intracellular)

520. MNXR5507_i, EC 3.2.2.-
   H2O + cytidine <=> aldehydo-D-ribose + cytosine  (intracellular)

521. MNXR6175_i, EC 3.2.2.3
   H2O + uridine <=> uracil + aldehydo-D-ribose  (intracellular)

522. MNXR20082_i, EC 3.2.2.7
   H2O + adenosine <=> adenine + aldehydo-D-ribose  (intracellular)

523. MNXR22786_i
   H(+) + ribose-1-arsenate + dihydrolipoate <=> lipoate + aldehydo-D-ribose + arsenite(1-)  (intracellular)
   Genes: MetaCyc_GI0T_2935_MONOMER or MetaCyc_GI0T_2944_MONOMER or MetaCyc_GI0T_2366_MONOMER

524. MNXR24255_i
   beta-D-ribose <=> aldehydo-D-ribose  (intracellular)

525. MNXR24137_i, EC 3.2.2.27
   uracil + an AP(apurinic or apyrimidinic) site created by glycosylic bond cleavage <=> a DNA with uracil  (intracellular)
   Genes: MetaCyc_GI0T_85_MONOMER

526. R02961, EC 2.1.1.72
   H(+) + DNA-6-Methyl-Amino-Purines + S-adenosyl-L-homocysteine <=> DNA-Adenines + S-adenosyl-L-methionine  (intracellular)
   Genes: MetaCyc_GI0T_1136_MONOMER

527. MNXR61481_i, EC 2.1.1.113
   H(+) + S-adenosyl-L-homocysteine + a DNA-N4-methylcytosine <=> DNA-Cytosines + S-adenosyl-L-methionine  (intracellular)
   Genes: MetaCyc_GI0T_1136_MONOMER

528. MNXR24277_i
   S-adenosyl-L-homocysteine + a methylated ribosomal protein L11 <=> S-adenosyl-L-methionine + a non-methylated ribosomal protein L11  (intracellular)
   Genes: MetaCyc_GI0T_1046_MONOMER

529. MNXR37816_i, EC 2.1.1.131
   H(+) + S-adenosyl-L-methionine + cobalt-precorrin-3 <=> S-adenosyl-L-homocysteine + cobalt-precorrin-4  (intracellular)
   Genes: MetaCyc_GI0T_1455_MONOMER

530. MNXR37817_i, EC 2.1.1.133
   S-adenosyl-L-homocysteine + cobalt-precorrin-5A <=> S-adenosyl-L-methionine + cobalt-precorrin-4  (intracellular)
   Genes: MetaCyc_GI0T_1451_MONOMER

531. MNXR36765_i, EC 2.1.1.131
   2 H(+) + precorrin-4(8-) + S-adenosyl-L-homocysteine <=> S-adenosyl-L-methionine + precorrin-3B  (intracellular)
   Genes: MetaCyc_GI0T_1455_MONOMER

532. S-Adenosyl-L-methionine:unsaturated-phospholipid methyltransferase (cyclizing), EC 2.1.1.79
   H(+) + S-adenosyl-L-homocysteine + a phospholipid cyclopropane fatty acid <=> a phospholipid olefinic fatty acid + S-adenosyl-L-methionine  (intracellular)
   Genes: MetaCyc_GI0T_998_MONOMER

533. MNXR57541_i, EC 2.1.1.221
   H(+) + S-adenosyl-L-homocysteine + N1-methylguanine9 in tRNA <=> guanine9 in tRNA + S-adenosyl-L-methionine  (intracellular)
   Genes: MetaCyc_GI0T_1717_MONOMER

534. MNXR57540_i, EC 2.1.1.228
   H(+) + S-adenosyl-L-homocysteine + N1-methylguanine37 in tRNA <=> guanine37 in tRNA + S-adenosyl-L-methionine  (intracellular)
   Genes: MetaCyc_GI0T_1717_MONOMER

535. MNXR19361_i, EC 2.1.1.77
   H(+) + S-adenosyl-L-homocysteine + a protein L-β-isoaspartate α-methyl ester <=> S-adenosyl-L-methionine + a [protein]-L-β-isoaspartate  (intracellular)
   Genes: MetaCyc_GI0T_1246_MONOMER

536. MNXR64212_i, EC 2.1.1.35
   H(+) + S-adenosyl-L-homocysteine + a tRNA containing 5-methyluridine54 <=> S-adenosyl-L-methionine + a tRNA uridine54  (intracellular)
   Genes: MetaCyc_GI0T_1657_MONOMER

537. RXN-13826
   precorrin-7: C44H52N4O14 + S-adenosyl-L-methionine <=> precorrin-8X(7-) + S-adenosyl-L-homocysteine + 2 H(+)  (intracellular)
   Genes: MetaCyc_GI0T_1453_MONOMER

538. MNXR23710_i, EC 2.1.1.163
   H(+) + S-adenosyl-L-homocysteine + menaquinol-6 <=> S-adenosyl-L-methionine + demethylmenaquinol-6  (intracellular)
   Genes: MetaCyc_GI0T_1237_MONOMER

539. MNXR32316_i, EC 2.1.1.152
   H(+) + S-adenosyl-L-homocysteine + acetate + precorrin-6A <=> precorrin-5(8-) + S-adenosyl-L-methionine + H2O  (intracellular)

540. MNXR23690_i, EC 2.1.1.163
   H(+) + menaquinone-7 + S-adenosyl-L-homocysteine <=> demethylmenaquinone-7 + S-adenosyl-L-methionine  (intracellular)
   Genes: MetaCyc_GI0T_1237_MONOMER

541. MNXR710_i, EC 2.1.1.163
   H(+) + S-adenosyl-L-homocysteine + menaquinol-8 <=> S-adenosyl-L-methionine + 2-demethylmenaquinol-8  (intracellular)
   Genes: MetaCyc_GI0T_1237_MONOMER

542. MNXR24845_i, EC 2.1.1.33
   S-adenosyl-L-homocysteine + N7-methylguanine46 in tRNA <=> guanine46 in tRNA + S-adenosyl-L-methionine  (intracellular)
   Genes: MetaCyc_GI0T_294_MONOMER

543. MNXR61936_i, EC 1.3.1.76
   2 H(+) + NADH(2-) + sirohydrochlorin <=> H(+) + precorrin-2(7-) + NAD(+)  (intracellular)
   Genes: MetaCyc_GI0T_2198_MONOMER

544. MNXR61473_i, EC 1.8.1.4
   H(+) + NADH(2-) + a [lipoyl-carrier protein] N6-lipoyl-L-lysine <=> a [lipoyl-carrier protein] N6-dihydrolipoyl-L-lysine + NAD(+)  (intracellular)
   Genes: MetaCyc_GI0T_768_MONOMER or MetaCyc_GI0T_1217_MONOMER

545. Secondary_alcohol:NAD+ oxidoreductase, EC 1.1.1.1, 1.1.1.-
   H(+) + NADH(2-) + ketone <=> a secondary alcohol + NAD(+)  (intracellular)
   Genes: MetaCyc_GI0T_2896_MONOMER or MetaCyc_GI0T_2743_MONOMER or MetaCyc_GI0T_25_MONOMER or MetaCyc_GI0T_86_MONOMER or MetaCyc_GI0T_87_MONOMER or MetaCyc_GI0T_325_MONOMER or MetaCyc_GI0T_465_MONOMER or MetaCyc_GI0T_707_MONOMER or MetaCyc_GI0T_859_MONOMER or MetaCyc_GI0T_1272_MONOMER or MetaCyc_GI0T_1392_MONOMER or MetaCyc_GI0T_1564_MONOMER or MetaCyc_GI0T_2214_MONOMER or MetaCyc_GI0T_2326_MONOMER or MetaCyc_GI0T_2488_MONOMER

546. MNXR22917_i, EC 1.8.1.4
   H(+) + NADH(2-) + a [2-oxoglutarate dehydrogenase E2 protein] N6-lipoyl-L-lysine <=> a [2-oxoglutarate dehydrogenase E2 protein] N6-dihydrolipoyl-L-lysine + NAD(+)  (intracellular)
   Genes: MetaCyc_GI0T_766_MONOMER or MetaCyc_GI0T_767_MONOMER

547. MNXR62693_i, EC 1.2.1.-
   4 H(+) + NADH(2-) + 3-oxocholest-4-en-26-oate <=> 3-oxocholest-4-en-26-al + H2O + NAD(+)  (intracellular)

548. MNXR62694_i, EC 1.1.1.-
   H(+) + NADH(2-) + dioxygen + 3-oxocholest-4-en-26-ol <=> 3-oxocholest-4-en-26-al + 2 H2O + NAD(+)  (intracellular)

549. MNXR21100_i, EC 1.1.1.1
   H(+) + NADH(2-) + 3-methoxy-4-hydroxyphenylglycolaldehyde <=> 3-methoxy-4-hydroxyphenylglycol + NAD(+)  (intracellular)
   Genes: MetaCyc_GI0T_2896_MONOMER or MetaCyc_GI0T_2743_MONOMER or MetaCyc_GI0T_25_MONOMER or MetaCyc_GI0T_86_MONOMER or MetaCyc_GI0T_87_MONOMER or MetaCyc_GI0T_325_MONOMER or MetaCyc_GI0T_465_MONOMER or MetaCyc_GI0T_707_MONOMER or MetaCyc_GI0T_859_MONOMER or MetaCyc_GI0T_1272_MONOMER or MetaCyc_GI0T_1392_MONOMER or MetaCyc_GI0T_1564_MONOMER or MetaCyc_GI0T_2214_MONOMER or MetaCyc_GI0T_2326_MONOMER or MetaCyc_GI0T_2488_MONOMER

550. MNXR22918_i, EC 1.8.1.4
   H(+) + NADH(2-) + an [apo BCAA dehydrogenase E2 protein] N6-lipoyl-L-lysine <=> an [apo BCAA dehydrogenase E2 protein] N6-dihydrolipoyl-L-lysine + NAD(+)  (intracellular)

551. MNXR24053_i
   CO(2) + Cl(-) + protoanemonin <=> (2-chloro-5-oxo-2,5-dihydro-2-furyl)acetate  (intracellular)

552. MNXR13050_i
   H2O + (2-chloro-5-oxo-2,5-dihydro-2-furyl)acetate <=> 2 H(+) + Cl(-) + maleylacetate  (intracellular)

553. MNXR63219_i
   H(+) + a 2(R)-hydroperoxy fatty acid <=> CO(2) + H2O + fatty aldehyde  (intracellular)

554. MNXR22886_i, EC 4.1.1.72
   H(+) + 3-methyl-2-oxobutanoate <=> CO(2) + isobutyraldehyde  (intracellular)
   Genes: MetaCyc_GI0T_2353_MONOMER

555. MNXR22349_i
   NADH(2-) + H2O <=> (6R)-6beta-hydroxy-1,4,5,6-tetrahydronicotinamide adenine dinucleotide  (intracellular)

556. RXN-13991
   a 7,8-dihydroxy-long-chain acyl-[acp]: + dioxygen + a reduced flavodoxin <=> 7-oxoheptanoyl-[acyl-carrier-protein]: + an n-alkanal + 2 H2O + an oxidized flavodoxin  (intracellular)

557. RXN-13836
   a 7-hydroxy-long-chain acyl-[acp]: + a reduced flavodoxin + dioxygen <=> a 7,8-dihydroxy-long-chain acyl-[acp]: + an oxidized flavodoxin + H2O  (intracellular)

558. MNXR22393_i
   3 H(+) + L-threonate + oxalate(2-) <=> hydrogen peroxide + dehydroascorbate (bicyclic form)  (intracellular)

559. MNXR22392_i
   H(+) + H2O + L-dehydroascorbate <=> dehydroascorbate (bicyclic form)  (intracellular)

560. MNXR22391_i
   H(+) + 2,3-diketogulonate <=> dehydroascorbate (bicyclic form)  (intracellular)

561. MNXR22397_i
   3 H(+) + cyclic-2,3-O-oxalyl-L-threonate <=> dehydroascorbate (bicyclic form)  (intracellular)

562. MNXR62056_i, EC 2.8.3.2
   succinate(2-) + oxalyl-CoA(5-) <=> oxalate(2-) + succinyl-CoA  (intracellular)

563. MNXR61879_i, EC 2.3.1.109
   H(+) + CoA + N(2)-(3-carboxylatopropionyl)-L-arginine(1-) <=> L-argininium(1+) + succinyl-CoA  (intracellular)

564. MNXR64196_i, EC 2.3.1.117
   H2O + (S)-2,3,4,5-tetrahydrodipicolinate(2-) + succinyl-CoA <=> CoA + L-2-succinylamino-6-oxoheptanedioate(3-)  (intracellular)
   Genes: MetaCyc_GI0T_669_MONOMER

565. MNXR61980_i, EC 2.3.1.46
   CoA + O-succinyl-L-homoserinate(1-) <=> L-homoserine zwitterion + succinyl-CoA  (intracellular)

566. MNXR64187_i, EC 6.2.1.5
   ADP + phosphate + succinyl-CoA <=> CoA + succinate(2-) + ATP  (intracellular)

567. MNXR52112_i, EC 1.3.5.4
   succinate(2-) + a menaquinone <=> a menaquinol + fumarate(2-)  (intracellular)
   Genes: MetaCyc_GI0T_33_MONOMER

568. MNXR52452_i, EC 1.1.5.4
   a menaquinol + oxaloacetate <=> a menaquinone + (S)-malate  (intracellular)
   Genes: MetaCyc_GI0T_1157_MONOMER

569. MNXR63934_i, EC 1.3.5.3
   protoporphyrinogen(2-) + 3 a menaquinone <=> 3 a menaquinol + Protoporphyrin  (intracellular)

570. MNXR37177_i, EC 1.1.5.4
   a quinone + (S)-malate <=> a quinol + oxaloacetate  (intracellular)
   Genes: MetaCyc_GI0T_111_MONOMER or MetaCyc_GI0T_1157_MONOMER

571. MNXR61478_i, EC 2.3.3.5
   H2O + oxaloacetate + propanoyl-CoA <=> H(+) + CoA + (2S,3S)-2-methylcitrate(3-)  (intracellular)
   Genes: MetaCyc_GI0T_360_MONOMER

572. MNXR33677_i, EC 4.2.1.79
   (Z)-but-2-ene-1,2,3-tricarboxylate + H2O <=> (2S,3S)-2-methylcitrate(3-)  (intracellular)
   Genes: MetaCyc_GI0T_359_MONOMER

573. MNXR34061_i, EC 4.2.1.117
   H2O + trans-2-methylaconitate <=> (2S,3S)-2-methylcitrate(3-)  (intracellular)
   Genes: MetaCyc_GI0T_359_MONOMER

574. MNXR22505_i, EC 4.3.2.1
   L-canavanine + fumarate(2-) <=> canavaninosuccinate  (intracellular)
   Genes: MetaCyc_GI0T_865_MONOMER

575. MNXR21510_i, EC 1.1.1.100
   H(+) + a 3-oxo-pimelyl-[acp] methyl ester + NADPH <=> a 3R-hydroxypimelyl-[acp] methyl ester + NADP(+)  (intracellular)
   Genes: MetaCyc_GI0T_1177_MONOMER

576. MNXR21511_i, EC 4.2.1.59
   a 3R-hydroxypimelyl-[acp] methyl ester <=> an enoylpimelyl-[acp] methyl ester + H2O  (intracellular)

577. MNXR24381_i, EC 1.3.1.-
   a (1'-hydroxy-3',5'-dioxo-2'-(3''-oxobutanoyl)cyclohexyl)-3,5-dioxohexanethioate-[PKS-acp] + NADPH <=> a (1',5'-dihydroxy-3'-oxo-2'-(3''-oxobutanoyl)cyclohexyl)-3,5-dioxohexanethioate-[PKS-acp] + NADP(+)  (intracellular)
   Genes: MetaCyc_GI0T_238_MONOMER or MetaCyc_GI0T_723_MONOMER

578. MNXR20331_i, EC 1.3.1.10
   H(+) + a trans-2-enoyl-[acyl-carrier protein] + NADPH <=> NADP(+) + a 2,3,4-saturated fatty acyl-[acp]  (intracellular)

579. MNXR64058_i, EC 1.1.1.100
   H(+) + a cis,cis-delta5,17-3-oxo-C36:2-[acp] + NADPH <=> a cis,cis-delta5,17-3-hydroxyC36:2[acp] + NADP(+)  (intracellular)
   Genes: MetaCyc_GI0T_1177_MONOMER

580. RXN-14050
   1-pyrroline-3-hydroxy-5-carboxylate + NADP(+) + 2 H2O <=> NADPH + H(+) + 4-hydroxy-L-glutamate: C5H8NO5  (intracellular)
   Genes: MetaCyc_GI0T_705_MONOMER

581. MNXR19616_i, EC 1.1.1.100
   H(+) + NADPH + a 3-oxoacyl-[acp] <=> NADP(+) + a (3R)-3-hydroxyacyl-[acyl-carrier protein]  (intracellular)
   Genes: MetaCyc_GI0T_1177_MONOMER

582. MNXR19611_i, EC 4.2.1.59
   H2O + a trans-2-enoyl-[acyl-carrier protein] <=> a (3R)-3-hydroxyacyl-[acyl-carrier protein]  (intracellular)

583. MNXR64025_i, EC 1.1.1.100
   H(+) + a cis,cis-delta17,35-3-oxo-C54:2-[acp] + NADPH <=> a cis,cis-delta17,35-3-hydroxyC54:2-[acp] + NADP(+)  (intracellular)
   Genes: MetaCyc_GI0T_1177_MONOMER

584. MNXR64024_i, EC 1.1.1.100
   H(+) + a cis,cis-delta5,23-3-oxo-C42:2-[acp] + NADPH <=> a cis,cis-delta5,23-3-hydroxyC42:2-[acp] + NADP(+)  (intracellular)
   Genes: MetaCyc_GI0T_1177_MONOMER

585. MNXR23871_i, EC 1.1.1.100
   H(+) + NADPH + a 3-oxo-decanoyl-[acp] <=> NADP(+) + an (R)-3-hydroxydecanoyl-[acp]  (intracellular)
   Genes: MetaCyc_GI0T_1177_MONOMER

586. MNXR20342_i, EC 4.2.1.59
   H2O + a trans-Δ2-decenoyl-[acp] <=> an (R)-3-hydroxydecanoyl-[acp]  (intracellular)

587. MNXR64017_i, EC 1.1.1.100
   H(+) + a cis,cis-delta15,33-3-oxo-C52:2-[acp] + NADPH <=> a cis,cis-delta15,33-3-hydroxy C52:2-[acp] + NADP(+)  (intracellular)
   Genes: MetaCyc_GI0T_1177_MONOMER

588. MNXR64037_i, EC 1.1.1.100
   H(+) + a cis,cis-delta9,21-3-oxo-C40:2-[acp] + NADPH <=> a cis,cis-delta9,21-3-hydroxyC40:2-[acp] + NADP(+)  (intracellular)
   Genes: MetaCyc_GI0T_1177_MONOMER

589. MNXR21792_i
   a DsrC protein with an intramolecular disulfide bond <=> a DsrC sulfur carrier protein  (intracellular)

590. MNXR21790_i, EC 1.8.99.1
   3 H2O + [DsrC] persulfide <=> HSO(3)(-) + a DsrC sulfur carrier protein  (intracellular)
   Genes: MetaCyc_GI0T_1167_MONOMER

591. MNXR63944_i, EC 2.8.1.-
   H(+) + thioredoxin disulfide + HSO(3)(-) + hydrogen sulfide <=> thioredoxin + trioxidosulfanidosulfate(1-)  (intracellular)
   Genes: MetaCyc_GI0T_378_MONOMER or MetaCyc_GI0T_1196_MONOMER

592. MNXR61474_i, EC 1.8.4.12
   thioredoxin + a protein-L-methionine-(R)-S-oxide <=> thioredoxin disulfide + H2O + L-methionine zwitterion  (intracellular)
   Genes: MetaCyc_GI0T_440_MONOMER

593. MNXR61744_i, EC 3.4.11.18
   H2O + a protein with N-terminal methionine <=> L-methionine zwitterion + a peptide  (intracellular)
   Genes: MetaCyc_GI0T_278_MONOMER

594. MNXR63596_i, EC 1.8.4.11
   thioredoxin + a protein-L-methionine-(S)-S-oxide <=> thioredoxin disulfide + H2O + L-methionine zwitterion  (intracellular)
   Genes: MetaCyc_GI0T_440_MONOMER or MetaCyc_GI0T_1242_MONOMER

595. MNXR5040_i, EC 1.11.1.16
   thioredoxin + hydrogen peroxide <=> thioredoxin disulfide + 2 H2O  (intracellular)
   Genes: MetaCyc_GI0T_913_MONOMER

596. MNXR64198_i
   thioredoxin <=> thioredoxin disulfide + 2 e(-)  (intracellular)

597. 2'-Deoxyribonucleoside diphosphate:oxidized-thioredoxin 2'-oxidoreductase, EC 1.17.4.1
   thioredoxin + ribonucleoside diphosphate <=> thioredoxin disulfide + H2O + 2'-deoxyribonucleoside diphosphate  (intracellular)
   Genes: MetaCyc_GI0T_1062_MONOMER or MetaCyc_GI0T_1063_MONOMER

598. MNXR61747_i, EC 3.4.11.5
   L-proline + a peptide <=> a L-prolyl peptide + H2O  (intracellular)
   Genes: MetaCyc_GI0T_1833_MONOMER

599. MNXR61806_i, EC 3.4.24.32, 3.5.1.28
   H2O + peptidoglycan <=> N-acetylmuramate + a peptide  (intracellular)
   Genes: MetaCyc_GI0T_1988_MONOMER

600. MNXR61739_i, EC 3.4.11.1, 3.4.11.14, 3.4.11.16, 3.4.11.9, 3.4.16.5, 3.4.17.1, 3.4.17.18, 3.4.17.19
   H2O + a peptide <=> an L-amino acid + a peptide  (intracellular)
   Genes: MetaCyc_GI0T_97_MONOMER or MetaCyc_GI0T_366_MONOMER or MetaCyc_GI0T_721_MONOMER or MetaCyc_GI0T_1045_MONOMER

601. MNXR61741_i, EC 3.4.11.-, 3.4.11.13, 3.4.11.22, 3.4.11.23
   H2O + protein polypeptide chain <=> an L-amino acid + a peptide  (intracellular)
   Genes: MetaCyc_GI0T_366_MONOMER

602. MNXR61958_i, EC 2.3.2.2
   5-L-glutamyl amino acid + a peptide <=> a (5-L-glutamyl)-L-peptide + an L-amino acid  (intracellular)
   Genes: MetaCyc_GI0T_43_MONOMER or MetaCyc_GI0T_277_MONOMER or MetaCyc_GI0T_1300_MONOMER

603. MNXR61786_i, EC 3.4.21.89
   H2O + a peptide with a leader sequence <=> a leader sequence + a peptide  (intracellular)
   Genes: MetaCyc_GI0T_647_MONOMER

604. MNXR61742_i, EC 3.4.11.15, 3.4.11.20, 3.4.11.21, 3.4.11.3, 3.4.11.6, 3.4.18.1, 3.4.21.-, 3.4.21.1, 3.4.21.10, 3.4.21.100, 3.4.21.102, 3.4.21.103, 3.4.21.106, 3.4.21.107, 3.4.21.108, 3.4.21.109, 3.4.21.112, 3.4.21.117, 3.4.21.118, 3.4.21.12, 3.4.21.19, 3.4.21.2, 3.4.21.20, 3.4.21.25, 3.4.21.26, 3.4.21.3, 3.4.21.34, 3.4.21.35, 3.4.21.36, 3.4.21.37, 3.4.21.39, 3.4.21.4, 3.4.21.48, 3.4.21.49, 3.4.21.50, 3.4.21.53, 3.4.21.57, 3.4.21.59, 3.4.21.61, 3.4.21.62, 3.4.21.63, 3.4.21.64, 3.4.21.65, 3.4.21.66, 3.4.21.67, 3.4.21.70, 3.4.21.71, 3.4.21.76, 3.4.21.78, 3.4.21.79, 3.4.21.80, 3.4.21.81, 3.4.21.82, 3.4.21.90, 3.4.21.91, 3.4.21.92, 3.4.21.93, 3.4.21.94, 3.4.21.96, 3.4.21.97, 3.4.21.99, 3.4.22.1, 3.4.22.10, 3.4.22.15, 3.4.22.16, 3.4.22.2, 3.4.22.25, 3.4.22.27, 3.4.22.3, 3.4.22.30, 3.4.22.31, 3.4.22.32, 3.4.22.33, 3.4.22.34, 3.4.22.35, 3.4.22.37, 3.4.22.38, 3.4.22.39, 3.4.22.41, 3.4.22.42, 3.4.22.43, 3.4.22.44, 3.4.22.46, 3.4.22.47, 3.4.22.48, 3.4.22.50, 3.4.22.51, 3.4.22.52, 3.4.22.6, 3.4.22.67, 3.4.22.7, 3.4.22.8, 3.4.23.1, 3.4.23.12, 3.4.23.16, 3.4.23.18, 3.4.23.19, 3.4.23.2, 3.4.23.20, 3.4.23.21, 3.4.23.22, 3.4.23.23, 3.4.23.24, 3.4.23.25, 3.4.23.26, 3.4.23.28, 3.4.23.29, 3.4.23.3, 3.4.23.30, 3.4.23.31, 3.4.23.32, 3.4.23.34, 3.4.23.40, 3.4.23.41, 3.4.23.42, 3.4.23.44, 3.4.23.47, 3.4.23.49, 3.4.23.5, 3.4.24.1, 3.4.24.11, 3.4.24.12, 3.4.24.15, 3.4.24.17, 3.4.24.18, 3.4.24.20, 3.4.24.21, 3.4.24.22, 3.4.24.23, 3.4.24.24, 3.4.24.25, 3.4.24.26, 3.4.24.27, 3.4.24.28, 3.4.24.29, 3.4.24.30, 3.4.24.31, 3.4.24.33, 3.4.24.34, 3.4.24.35, 3.4.24.36, 3.4.24.37, 3.4.24.38, 3.4.24.39, 3.4.24.40, 3.4.24.41, 3.4.24.42, 3.4.24.43, 3.4.24.44, 3.4.24.45, 3.4.24.46, 3.4.24.47, 3.4.24.48, 3.4.24.49, 3.4.24.50, 3.4.24.51, 3.4.24.52, 3.4.24.53, 3.4.24.54, 3.4.24.6, 3.4.24.60, 3.4.24.61, 3.4.24.62, 3.4.24.63, 3.4.24.65, 3.4.24.66, 3.4.24.67, 3.4.24.69, 3.4.24.72, 3.4.24.73, 3.4.24.74, 3.4.24.78, 3.4.24.81, 3.4.24.83, 3.4.24.85, 3.4.25.1, 5.3.4.1
   protein polypeptide chain <=> a peptide  (intracellular)
   Genes: MetaCyc_GI0T_3016_MONOMER or MetaCyc_GI0T_1649_MONOMER

605. MNXR61807_i, EC 3.4.24.-, 3.4.24.55, 3.4.24.76, 3.4.24.77
   H2O + protein polypeptide chain <=> a peptide  (intracellular)
   Genes: MetaCyc_GI0T_3016_MONOMER

606. MNXR61783_i, EC 3.4.21.83, 3.4.24.16, 3.4.24.70
   oligopeptide <=> a peptide  (intracellular)
   Genes: MetaCyc_GI0T_3016_MONOMER

607. MNXR61809_i, EC 3.4.24.57
   H2O + a O-sialoglycoprotein <=> a peptide  (intracellular)
   Genes: MetaCyc_GI0T_796_MONOMER

608. MNXR23192_i
   H(+) + HSO(3)(-) <=> HSO(3)(-)  (intracellular)

609. MNXR21811_i, EC 1.8.99.1
   3 H2O + [DsrC] persulfide <=> HSO(3)(-) + a DsrC protein with an intramolecular disulfide bond  (intracellular)
   Genes: MetaCyc_GI0T_1167_MONOMER

610. phenyl acetate acetylhydrolase, EC 3.1.1.2
   H2O + phenyl acetate <=> H(+) + acetate + phenol  (intracellular)
   Genes: MetaCyc_GI0T_2799_MONOMER or MetaCyc_GI0T_1403_MONOMER or MetaCyc_GI0T_1870_MONOMER or MetaCyc_GI0T_2200_MONOMER